One subsystem of AGORA2 Escherichia coli W, a genome-scale metabolic model of Escherichia coli W, version 2.01: 579 reactions and 104 genes.

- ATP + Water -> ADP + proton + hydrogenphosphate in the cytosol. Demand for ATP, Cytosolic, no gene assigned.
- -> DNA replication in the cytosol. DNA replication, encoded by WFL_RS21905 and WFL_RS16855 and WFL_RS12445 and WFL_RS17085 and unknown genes and WFL_RS00925 and WFL_RS20465 and (WFL_RS13270 or WFL_RS24995 or WFL_RS22595) and unknown genes and WFL_RS03555 and unknown gene and WFL_RS16895 and WFL_RS13575 and WFL_RS06990 and WFL_RS20470 and WFL_RS02785 and WFL_RS06180 and WFL_RS21035 and WFL_RS20455.
- -> Protein biosynthesis in the cytosol. Protein biosynthesis, encoded by WFL_RS00945 and WFL_RS18250 and WFL_RS09620 and WFL_RS18290 and WFL_RS23315 and WFL_RS18405 and WFL_RS22195 and WFL_RS18305 and WFL_RS09615 and WFL_RS05290 and WFL_RS11850 and unknown gene and WFL_RS20020 and WFL_RS18310 and unknown gene and WFL_RS18280 and WFL_RS17900 and WFL_RS18325 and WFL_RS23325 and WFL_RS18195 and WFL_RS03055 and unknown gene and WFL_RS09645 and WFL_RS14855 and WFL_RS09635 and WFL_RS18240 and WFL_RS17700 and WFL_RS18620 and WFL_RS18315 and WFL_RS10460 and (WFL_RS01900 or WFL_RS21910) and (WFL_RS22945 or WFL_RS16100) and WFL_RS18330 and WFL_RS10510 and WFL_RS06130 and WFL_RS09630 and WFL_RS18245 and WFL_RS17895 and WFL_RS22185 and WFL_RS18320 and WFL_RS18230 and WFL_RS20025 and WFL_RS20475 and WFL_RS18345 and WFL_RS13530 and WFL_RS18355 and WFL_RS09220 and WFL_RS18265 and (WFL_RS01895 or WFL_RS18255) and WFL_RS18350 and WFL_RS14555 and WFL_RS05100 and WFL_RS18295 and WFL_RS18285 and WFL_RS17080 and WFL_RS14570 and WFL_RS17600 and WFL_RS18275 and WFL_RS18400 and WFL_RS22190 and WFL_RS19610 and WFL_RS18270 and WFL_RS18360 and WFL_RS00130 and WFL_RS14070 and WFL_RS00850 and WFL_RS18365 and WFL_RS18335 and WFL_RS03565 and unknown gene and WFL_RS00115 and WFL_RS17705 and WFL_RS18300 and WFL_RS18340 and WFL_RS23610 and WFL_RS19615 and WFL_RS23330.
- -> RNA transcription in the cytosol. RNA transcription, encoded by WFL_RS14350 and unknown gene and WFL_RS22200 and WFL_RS17035 and WFL_RS18235 and WFL_RS22205 and WFL_RS17090 and WFL_RS20480 and WFL_RS14560 and unknown gene and WFL_RS12890 and unknown gene and WFL_RS17620.
Boundary reactions, cytosol, leaves the system: 4-Hydroxy-benzyl alcohol; 5-deoxyribose; 5-Methylthio-D-ribose; S-Adenosyl-4-methylthio-2-oxobutanoate; glycolaldehyde; Hydroquinone; Sodium; Biotin; 5-Deoxyadenosine; glycine betaine; KDO(2)-lipid IV(A) with laurate; [ThiS protein].
Boundary reactions, cytosol, both ways: 4,5-dihydroxy-2,3-pentanedione; Produced biomass; Peptidoglycan polymer (n-1 subunits); 5,6-Dimethylbenzimidazole; Sulfur; Thiocarboxy-[ThiS protein].
Boundary reactions, extracellular space, both ways: 1,5-Diaminopentane; 1-hydroxy S-ibuprofen; 1-hydroxy S-ibuprofen-glucuronide; 1-OH-midazolam-glucuronide; 1-OH-midazolam; 2-Dehydro-3-deoxy-D-gluconate; 2-Demethylmenaquinone 8; 2-hydroxy-atorvastatin-acid / ortho-hydroxy-atorvastatin acid; 2-hydroxy-atorvastatin-acyl-glucuronide; 2-hydroxy-atorvastatin-lactone / ortho-hydroxy-atorvastatin lactone; 2-hydroxy-atorvastatin-lactone-glucuronide; 2-hydroxy-S-ibuprofen; 2-hydroxy S-ibuprofen-glucuronide; 2-Oxobutanoate; 2-Hydroxycarbamazepine; 2-Hydroxy Carbamazepine Glucuronide; 2-Hydroxymetronidazole; 2-Hydroxymetronidazole Glucuronide; (3,4-dihydroxyphenyl)acetate; L-dopa; 3-hydroxy S-ibuprofen; 3-hydroxy S-ibuprofen-glucuronide; 3-Hydroxyphenylacetate; 3-methoxy-acetaminophen; 3-Hydroxycarbamazepine; 3-Hydroxy Carbamazepine Glucuronide; 3-Hydroxydesloratadine; 3-Hydroxydesloratadine Glucuronide; 3-Hydroxy N-Desethylamiodarone (3-Hydroxy_MDEA) (M8); 3-Hydroxy N-Desethylamiodarone Glucuronide (3-Hydroxy_MDEA_Glc) (M15); 3-Hydroxymorphinan; 3-Hydroxymorphinan O-Glucuronide; 4-Aminobutanoate; 4-Aminobenzoate; 4-Dehydroxytempol; 4-Dehydroxytempol 1-O-Glucuronide; 4-OH-midazolam-glucuronide; 4-Hydroxydiclofenac; 4-Hydroxydiclofenac Glucuronide; 4-Hydroxybenzyl Ketoprofen; 4-Hydroxybenzyl Ketoprofen Glucuronide; 4-Hydroxy Levamisole (M1); 4-Hydroxy Levamisole Glucuronide; 4-Hydroxymethamphetamine; 4-Hydroxymethamphetamine Glucuronide; 4-Hydroxypropanolol; 4-Hydroxypropranolol Glucuronide; 4-Hydroxytriazolam; 4-Hydroxy Triazolam Glucuronide; 4-Hydroxyvoriconazole; 4-Hydroxyvoriconazole Glucuronide; 4-OH-midazolam; 5-Aminosalicylic Acid (Mesalamine); 5-Fluorouracil; 5-Methylthioadenosine; 5-Methyltetrahydrofolate; 5-Hydroxy-Sulfapyridine; 5-Hydroxy-Sulfapyridine-O-Glucuronide; 5-hydroxy-fluvastatin; 5-hydroxy-fluvastatin-glucuronide; 6-beta-OH-gliclazide; 6-beta-OH-gliclazide-glucuronide; 6-hydroxy-fluvastatin; 6-hydroxy-fluvastatin-glucuronide; 7-Aminoclonazepam; 7-beta-OH-gliclazide; 7-beta-OH-gliclazide-glucuronide; 7-Dehydrochenodeoxycholate; 3alpha,12alpha-Dihydroxy-7-oxo-5beta-cholanate; 7-hydroxy-Efavirenz; 7-hydroxy-Efavirenz Glucuronide; 8,14-Dihydroxyefavirenz; 8,14-Dihydroxyefavirenz Glucuronide; 8-hydroxy-Efavirenz; 8-hydroxy-Efavirenz Glucuronide; chenodeoxycholate; L-cysteate(1-); N-Hydroxylated Phenacetin; N-Hydroxylated Phenacetin Glucuronide; R-6-Hydroxywarfarin; R-6-Hydroxywarfarin Glucuronate; R-7-Hydroxywarfarin; R-7-Hydroxy Warfarin Glucuronate; R-8-Hydroxywarfarin; R-8-Hydroxywarfarin Glucuronate; S-4-Hydroxywarfarin; S-4-Hydroxywarfarin Glucuronate; S-6-Hydroxywarfarin; S-6-Hydroxywarfarin Glucuronate; Acetate; N-Acetyl-5-Aminosalicylic Acid; Acetyl 4-Aminobenzoylglycine; Acetyl 4-Aminobenzoylglycine Glucuronide; Acetaldehyde; N-acetyl-D-glucosamine; N-Acetylisoniazid; acetaminophen/ paracetamol; Acetaminophen Glucuronide; Acetaminophen glucuronide; Adenosine; Adenosylcobalamin; 2-Oxoglutarate; D-alanine; L-alanine; L-alanyl-L-aspartate; L-alanyl-L-glutamine; L-alanyl-L-glutamate; L-alanylglycine; L-alanyl-L-histidine; L-alanyl-L-leucine; L-alanyl-L-threonine; Allantoin; 4-Hydroxyalprazolam; 4-Hydroxyalprazolam Glucuronide; Alpha-Hydroxyalprazolam; Alpha-Hydroxyalprazolam Glucuronide; Desmethylalfentanil (AM14); Desmethylalfentanil Glucuronide (AM14 Glucuronide); AM1c (cyclosporine); AM1c-glucuronide (cyclosporine); N-(4-Hydroxyphenyl)Propanamide (AM5); N-(4-Hydroxyphenyl)Propanamide Glucuronide (AM5 Glucuronide); Desmethylnoralfentanil (AM6); Desmethylnoralfentanil Glucuronide (AM6 Glucuronide); Amiodarone; Carboxylamiodarone (M12); Carboxylamiodarone Glucuronide (M19); Amiodarone Glucuronide (M16); 4-Aminobenzoylglycine; 4-Aminobenzoylglycine Glucuronide; Oxidation Product Of M3 M6; Amantadine M6 Glucuronide; 7-Amino Nitrozepam; L-arabinose; Arbutin; L-arginine; L-asparagine; arsenite; arsenate; L-aspartate; atorvastatin-acid; atorvastatin-acyl-glucuronide / G2; atorvastatin-ether-glucuronide -G1; atorvastatin-lactone; atorvastatin-lactone-ether-glucuronide / G3; (Bis-(P-Hydroxyphenyl)-Pyridyl-2-Methane; Bis-(P-Hydroxy-Phenyl)-Pyridyl-2-Methane Glucuronide; BILR 355; BILR M10; BILR M12.
Boundary reactions, extracellular space, both ways: BILR M14; BILR M15; BILR M16; BILR M7; Bosentan; Bosentan Glucuronide; Biotin; butanesulfonate; benzoate; Benzoic Acid Glucuronide; Benzamide; calcium(2+); S-carboxy ibuprofen; S-carboxy ibuprofen glucuronide; Cob(I)alamin; Cob(II)alamin; Carbamazepine; Carbamazepine Glucuronide; Cadmium; CD6168; CD6168 Glucuronide; cellobiose; L-cysteinylglycine; Chloramphenicol; Chloramphenicol 3-Glucuronide; Choline; Cholate; Citrate; Chloride; Celecoxib; Carboxycelecoxib; Carboxycelecoxib Glucuronide; Celecoxib Glucuronide; Clopidogrel Carboxylic Acid; Clopidogrel Acyl-Beta-D-Glucuronide; Carbon dioxide; Co2+; L-Carnitine; cerivastatin-M1; cerivastatin-M23; cytosine; crotonobetaine; Cu2+; cerivastatin-M1-glucuronide; cerivastatin-M23-glucuronide; Cyanate; Cytidine; Clonazepam; Deaminated Amiodarone (M5); Deaminated Amiodarone Glucuronide (M14); 2-deoxyadenosine; Diclofenac; Diclofenac Acyl Glucuronide; Deoxycytidine; Di-N-Desethylamiodarone (DDEA); Di-N-Desethylamiodarone Glucuronide Conjugate (DDEA_Glc); Desmethylastemizole; Desmethylastemozole Glucuronide; Gemcitabine; 2,2-Difluorodeoxyuridine; Deoxyguanosine; 5,6-Dihydro-5-fluorouracil; 2,3-dihydroxicinnamic acid; 3-(2,3-Dihydroxyphenyl)propanoate; Digoxin; Digoxin 16-Glucuronide; Deoxyinosine; Deleobuvir; Deleobuvir Glucuronide; Dimethylamine; Dimethyl sulfide; Dimethyl sulfoxide; 5-O-Desmethyl Donepezil; 6-O-Desmethyldonepezil; Donepezil Metabolite M11; Donepezil Metabolite M12; Donepezil Metabolite M13; Donepezil Metabolite M14; Donepezil Metabolite M9; Etravarine Dihydroxylated (M4, M5, M6); Etravarine Dihydroxylated Glucuronide; Dihydroxyvoriconazole; Dihydroxyvoriconazole Glucuronide; Dopamine; 2-deoxy-D-ribose; Deoxyuridine; Dextrorphan; Dextrorphan O-Glucuronide; Efavirenz; Efavirenz Glucuronide; Eltrombopag; Eltrombopag Glucuronide (M2); Eltrombopag M3 (Glucuronide Conjugate); Eltrombopag M4 (Glucuronide Conjugate); Estradiol c; 17beta-estradiol 3-glucosiduronic acid; Estriol c; 16-Glucuronide-estriol; Estrone cytosol; estrone 3-glucosiduronic acid; Ethanolamine; ethanesulfonate; Ethanol; Ezetimibe; Ezetimibe Glucuronide; formaldehyde; 5-Fluorocytosine; Fe2+; Fe3+; Ferrichrome; Folate; Formate; D-Fructose; D-Fructuronate; L-Fucose 1-phosphate; Fumarate; fluvastatin; fluvstatin-glucuronide; des-isopropyl-dihydro-fluvastatin-tetranor; des-isopropyl-dihydro-fluvastatin-tetranor-glucuronide; D-Glucose 6-phosphate; D-Galactose; D-Galactarate; D-Galactonate; galactitol; D-Galacturonate; D-Glucosamine; gamma-butyrobetaine; glucuronide-conjugate of 3-methoxy-acetaminophen; D-glucose; D-gluconate; D-glucarate(2-); D-glucuronate; L-glutamine; Galantamine; Galantamine Glucuronide; L-glutamate; Glycine; Glycyl-L-asparagine; Glycyl-L-aspartate; glycine betaine; Glycerol; Glycerol 3-phosphate; glycolate; Gly-Cys; Glycyl-L-glutamine; Glycyl-L-glutamate; Glycylleucine; Glycyl-L-methionine; Glycylphenylalanine.
Boundary reactions, extracellular space, both ways: Glycylproline; Glycyl-L-tyrosine; Gemfibrozil; Gemfibrozil 1-O-Beta-Glucuronide; Gemfibrozil M1 (4-Ring Hydroxylated Metabolite); Gemfibrozil M2 (Benzyl Alcohol Metabolite); Gemfibrozil M3 (Benzoic Acid Metabolite); M3 Glucuronide; M2 Glucuronide; M1 Glucuronide; Guanosine; glucuronide-thiomethyl-acetaminophen conjugate; proton; Hydrogen; Water; Hydrogen sulfide; Hexadecanoate (n-C16:0); hexanesulfonate; Hg2+; L-histidine; Hesperetin; Hesperetin 3,7-Diglucuronide; Hesperetin 3-O-Glucuronide (Aglycone Of Hesperidin); Hesperetin 3-O-Sulfate; Hesperetin 3-O-Glucuronide 7-Sulfate; Hesperetin 7-O-Glucuronide (Aglycone Of Hesperidin); Hesperetin 7-O-Sulfate; Hesperetin 7-O-Glucuronide 3-Sulfate; Hypoxanthine; ibuprofen-S; ibuprofen acyl glucuronide; L-Idonate; L-isoleucine; Indomethacin; Indomethacin Glucuronide; indole-3-acetate; Indole; Inosine; Indinavir; Indanyl Glucuronide M1; Isethionic acid; Isoniazid; Isosorbide 5-Mononitrate; Isosorbide 5-Mononitrate 2-Beta-D-Glucuronide; potassium; Ketoprofen (2-(3-Benzoylphenyl)Propionic Acid); Ketoprofen Glucuronide; D-lactate; L-lactate; Lactulose; Lactose; L-leucine; Losartan-E3174/ losartan-M6; Losartan; Losartan-N1-glucuronide; Losartan-M4 (glucuronide derivative); Losartan-N2-glucuronide / Losartan-M7; L-lysine; L-malate; Maltose; Maltohexaose; maltotriose; D-Mannose; D-Mannose 6-phosphate; mannotriose (beta-1,4); Midazolam; Midazolam Glucuronide; Midazolam-Glucuronide; Melibiose; methanol; D-Methionine; L-methionine; L-methionyl-L-alanine; L-methionine-R-sulfoxide; L-Methionine Sulfoxide; magnesium; Misonidazole; Misonidazole Glucuronide; Mn2+; D-Mannitol; 3-(n-Morpholino)Propanesulfonic Acid; Menaquinone 7; Menaquinone 8; Morphine; Morphine 3-Glucuronide; Morphine 6-Glucuronide; methanesulfonate; Metronidazole; Metronidazole Beta-D-Glucuronide; Sodium; Nicotinate; Nicotinamide; Nitrosochloramphenicol; Ammonium; NMN; Nitrite; Nitrate; Nisoldipine (M5); Nisoldipine (M5) Glucuronide; Norverapamil; Norverapamil Glucuronide; Nitrazepam, Benzalin, Neozepam; O2; octadecanoate (n-C18:0); O-Desmethylepigalantamine; O-Desmethylepigalantamine Glucuronide; O-Desmethylgalantamine; O-Desmethylgalantamine Glucuronide; Etravarine Monohydroxylated (M1, M2, M3); Etravarine Monohydroxylated Glucuronide (M7); P-Hydroxyphenobarbital; Phenobarbital O-Glucuronide; Ornithine; phenylacetate; Lead; p-Cresol; L-phenylalanine; Protoheme; p-hydroxyphenylpropionic acid; 3-(3-Hydroxyphenyl)Propionate Glucuronide; Phenacetin Glucuronide; hydrogenphosphate; Pimelate; (R)-Pantothenate; Propionate; Diphosphate; Phenylpropanoate; L-proline; Probenecid; Probenecid Acyl Beta-D-Glucuronide; Prontosil; Prontosil Glucuronide; Propranolol; Propranolol Glucuronide; Paroxetine Mi; Paroxetine Mii; Paroxetine Mii Glucuronide; Paroxetine Mi Glucuronide; Putrescine; pitavastatin; pitavastatin-glucuronide; pravastatin; pravastatin glucuronide; Pyridoxamine; Pyridoxal; Pyridoxine; Ubiquinone-8; R406; Lactam N-Glucuronide Of R406; R529.
Boundary reactions, extracellular space, both ways: Glucuronide R529; R788 (Fostamatinib); Regorafenib; regorafenib-N-ß-glucuronide; Repaglinide; Repaglinide Acyl-Beta-D-Glucuronide; D-ribose; Riboflavin; L-Rhamnose; SKF 104557 (N-Despropyl Ropinirole); SKF 104557 Carbamyl Glucuronide; SKF 96990; SKF 96990 Glucuronide; Hydroxy Ropinirole; SKF 89124 Glucuronide; rosuvastatin; rosuvastatin-glucuronide; Salicin; Sb-611855 (Intermediate Of M3); Sb_Y (Intermediate Of M4); D-glucitol; SCH 488128; SCH 57871; SCH 57871 Glucuronide; selenate; selenite; D-serine; L-serine; Nw 1689 (N-Dealkylated Safinamide); Nw 1689 Acyl Glucuronide; Sulfathiazole; Sulfathiazole Glucuronide; Siroheme; simvastatin-acyl-glucuronide; 2-Sulfamoylacetylphenol; 2-Sulfamoylacetylphenol Glucuronide; simvastatin dihydroxy acid form; SN-38; SN38 glucuronide; sulfate; Spermidine; Sulfinpyrazone; Sulfinpyrazone Glucuronide; Sulfinpyrazone Sulfone; Sulfinpyrazone Sulfone Glucuronide; Sitagliptin; Sitagliptin M3 (Ether Glucuronide Conjugate Of A Hydroxylated Derivative); Sitagliptin M4 (N-Carbomyl Glucuronide Conjugate); Succinate; Sucrose; sulfoacetate; D-Tagaturonate; N-(2-Methyl-3-Chlorophenyl)-Anthranilic Acid; Taurine; Troglitazone; Troglitazone Glucuronide; 5,6,7,8-Tetrahydrofolate; Thiamin; L-threonine; thiomethyl-sulphoxide-conjugate-acetaminophen; Thymidine; Tolfenamic Acid; Tolfenamic Acid 1A; Tolfenamic Acid 1B; Tolfenamic Acid 1X; Tolfenamic Acid 2; Tolfenamic Acid 2A; Tolfenamic Acid 3; Tolfenamic Acid 4; N-(2-Hydroxymethyl-3-Chlorophenyl)-Anthranilic Acid; N-(2-Hydroxymethyl-3-Chloro-4-Hydroxyphenyl)-Anthranilic Acid; N-(2-Formyl-3-Chlorophenyl) Anthranilic Acid; N-(2-Methyl-3- Chloro-4-Hydroxyphenyl)-Anthranilic Acid; Tolfenamic Acid M4A; N-(2-Methyl-3-Chloro-5-Hydroxyphenyl)-Anthranilic Acid; Tolfenamic Acid M5A; Tolfenamic Acid M5B; N-(2-Carboxy-3-Chlorophenyl)-Anthranilic Acid; N-(2-Methyl-3-Chloro-4-Metoxyphenyl)-Anthranilic Acid; Telmisartan; Telmisartan Glucuronide; trimethylamine; thiomethyl-conjugate-acetaminophen; Trimethylamine N-oxide; Tolcapone; Tolcapone N-Acetyl Amino Metabolite; Tolcapone N-Acetyl Amino Glucuronide; Tolcapone Amine Derivative; Tolcapone Amine Glucuronide; Tolcapone 3-Beta-D-Glucuronide; Tempol 1-O-Glucuronide And 4-O-Glucoside; Tempol 4-O-Glucoside; Tempol 4-O-Glucuronide; Tempol Hydroxylamine; Trehalose; L-tryptophan; thiomethyl-sulphoxide-acetaminophen-glucuronide; thiosulfate(2-); tetradecanoate (n-C14:0); L-tyrosine; uracil; Urea; Uridine; L-valine; Xanthine; aldehydo-D-xylose; Zinc.

Genes: WFL_RS21905, WFL_RS16855, WFL_RS12445, WFL_RS17085, WFL_RS00925, WFL_RS20465, WFL_RS13270, WFL_RS24995, WFL_RS22595, WFL_RS03555, WFL_RS16895, WFL_RS13575, WFL_RS06990, WFL_RS20470, WFL_RS02785, WFL_RS06180, WFL_RS21035, WFL_RS20455, WFL_RS00945, WFL_RS18250, WFL_RS09620, WFL_RS18290, WFL_RS23315, WFL_RS18405, WFL_RS22195, WFL_RS18305, WFL_RS09615, WFL_RS05290, WFL_RS11850, WFL_RS20020, WFL_RS18310, WFL_RS18280, WFL_RS17900, WFL_RS18325, WFL_RS23325, WFL_RS18195, WFL_RS03055, WFL_RS09645, WFL_RS14855, WFL_RS09635, WFL_RS18240, WFL_RS17700, WFL_RS18620, WFL_RS18315, WFL_RS10460, WFL_RS01900, WFL_RS21910, WFL_RS22945, WFL_RS16100, WFL_RS18330, WFL_RS10510, WFL_RS06130, WFL_RS09630, WFL_RS18245, WFL_RS17895, WFL_RS22185, WFL_RS18320, WFL_RS18230, WFL_RS20025, WFL_RS20475, WFL_RS18345, WFL_RS13530, WFL_RS18355, WFL_RS09220, WFL_RS18265, WFL_RS01895, WFL_RS18255, WFL_RS18350, WFL_RS14555, WFL_RS05100, WFL_RS18295, WFL_RS18285, WFL_RS17080, WFL_RS14570, WFL_RS17600, WFL_RS18275, WFL_RS18400, WFL_RS22190, WFL_RS19610, WFL_RS18270, WFL_RS18360, WFL_RS00130, WFL_RS14070, WFL_RS00850, WFL_RS18365, WFL_RS18335, WFL_RS03565, WFL_RS00115, WFL_RS17705, WFL_RS18300, WFL_RS18340, WFL_RS23610, WFL_RS19615, WFL_RS23330, WFL_RS14350, WFL_RS22200, WFL_RS17035, WFL_RS18235, WFL_RS22205, WFL_RS17090, WFL_RS20480, WFL_RS14560, WFL_RS12890, WFL_RS17620

Subsystem: Exchange/demand reaction